Porphyrin and chlorophyll metabolism in Lacticaseibacillus rhamnosus
Subsystem of Lactobacillus rhamnosus strain 526_LRHA (Tjmoutinho/Lactobacillus), a genome-scale metabolic model of Lacticaseibacillus rhamnosus. It holds 14 reactions and 3 genes.
The model file names no subsystems; reactions are grouped by the subsystem or pathway that their identifiers have in BiGG, VMH, KEGG or MetaCyc, so a group may be only a fragment of its pathway.

- ATP + L-Glutamate + tRNA-Glu => PPi + AMP + H+ + L-Glutamyl-tRNA-Glu in the cytosol. L-Glutamate:tRNA(Glu) ligase (AMP-forming) (EC 6.1.1.17, 6.1.1.24), encoded by 47715__SBML_DOThSBML_DOT__peg_._927.
- O2 + 2 H+ + CoproporphyrinogenIII <=> 2 H2O + 2 CO2 + ProtoporphyrinogenIX in the cytosol. Coproporphyrinogen:oxygen oxidoreductase(decarboxylating) (EC 1.3.3.3), encoded by 47715__SBML_DOThSBML_DOT__peg_._811.
- Protoporphyrin + Fe2+ <=> Heme + 2 H+ in the cytosol. protoheme ferro-lyase (protoporphyrin-forming) (EC 4.99.1.1), encoded by 47715__SBML_DOThSBML_DOT__peg_._2773.
- 6 H2O + 2 Protoporphyrin => 3 O2 + 2 ProtoporphyrinogenIX in the cytosol. Protoporphyrinogen-IX:oxygen oxidoreductase (EC 1.3.3.4), no gene assigned.
- Nicotinate ribonucleotide + Dimethylbenzimidazole => H+ + Niacin + alpha-Ribazole 5'-phosphate in the cytosol. Nicotinate-nucleotide:dimethylbenzimidazole phospho-D-ribosyltransferase (EC 2.4.2.21), no gene assigned.
- H2O + alpha-Ribazole 5'-phosphate => Phosphate + alpha-Ribazole in the cytosol. alpha-ribazole 5-phosphate phosphatase (EC 3.1.3.73), no gene assigned.
- alpha-Ribazole + Adenosylcobinamide-GDP => H+ + GMP + Calomide in the cytosol. Adenosylcobalamin 5'-phosphate synthase (EC 2.7.8.26), no gene assigned.
- 4 CO2 + CoproporphyrinogenIII => 4 H+ + UroporphyrinogenIII in the cytosol. Uroporphyrinogen-III carboxy-lyase (EC 4.1.1.37), no gene assigned.
- 2 S-Adenosyl-L-methionine + UroporphyrinogenIII => 2 S-Adenosyl-homocysteine + H+ + Precorrin 2 in the cytosol. S-Adenosyl-L-methionine:uroporphyrin-III C-methyltransferase (EC 2.1.1.107), no gene assigned.
- NAD + Precorrin 2 => NADH + 2 H+ + Sirohydrochlorin in the cytosol. S-Adenosyl-L-methionine:uroporphyrin-III C-methyltransferase (EC 1.3.1.76), no gene assigned.
- Sirohydrochlorin + Fe2+ => 2 H+ + Siroheme in the cytosol. S-Adenosyl-L-methionine:uroporphyrin-III C-methyltransferase (EC 4.99.1.4), no gene assigned.
- ATP + H+ + Cobinamide => Triphosphate + Adenosyl cobinamide in the cytosol. ATP:cobinamide Cobeta-adenosyltransferase (EC 2.5.1.17), no gene assigned.
- ATP + Adenosyl cobinamide => ADP + H+ + Adenosyl cobinamide phosphate in the cytosol. Adenosyl cobinamide kinase (EC 2.7.1.156), no gene assigned.
- GTP + Adenosyl cobinamide phosphate => PPi + H+ + Adenosylcobinamide-GDP in the cytosol. Adenosyl cobinamide phosphate guanyltransferase (EC 2.7.7.62), no gene assigned.